Organism: Homo sapiens
Category: Metabolic

## Description
A triglyceride (TG, triacylglycerol, TAG, or triacylglyceride) is an ester derived from glycerol and three fatty acids. Triglycerides are the main constituents of body fat in humans and other animals, as well as vegetable fat. They are also present in the blood to enable the bidirectional transference of adipose fat and blood glucose from the liver, and are a major component of human skin oils. (Wikipedia) De novo biosynthesis of triglycerides is also known as the phosphatidic acid pathway, and it is mainly associated with the liver and adipose tissue. All membrane-localized enzymes are coloured dark green in the image. First, dihydroxyacetone phosphate (or glycerone phosphate) from glycolysis is used by the cytosolic enzyme glycerol-3-phosphate dehydrogenase [NAD(+)] to synthesize sn-glycerol 3-phosphate. Second, the mitochondrial outer membrane enzyme glycerol-3-phosphate acyltransferase esterifies an acyl-group to the sn-1 position of sn-glycerol 3-phosphate to form 1-acyl-sn-glycerol 3-phosphate (lysophosphatidic acid or LPA). The next three steps are localized to the endoplasmic reticulum membrane. The enzyme 1-acyl-sn-glycerol-3-phosphate acyltransferase converts LPA into phosphatidic acid (1,2-diacyl-sn-glycerol 3-phosphate) by esterifying an acyl-group to the sn-2 position of the glycerol backbone. Next, magnesium-dependent phosphatidate phosphatase catalyzes the conversion of phosphatidic acid into diacylglycerol. Last, the enzyme diacylglycerol O-acyltransferase synthesizes triacylglycerol from diacylglycerol and a fatty acyl-CoA.

## Reactions
1. NADH + Dihydroxyacetone phosphate + Hydrogen Ion => NAD + Glycerol 3-phosphate; catalyst: Glycerol-3-phosphate dehydrogenase [NAD(+)], cytoplasmic (GPD1)
2. Docosanoyl-CoA + Glycerol 3-phosphate => Coenzyme A + LPA(22:0/0:0); catalyst: Glycerol-3-phosphate acyltransferase 1, mitochondrial (GPAM)
3. Anteisoheptadecanoyl-CoA + LPA(22:0/0:0) => Coenzyme A + PA(22:0/a-17:0); catalyst: 1-acyl-sn-glycerol-3-phosphate acyltransferase alpha (AGPAT1)
4. Water + PA(22:0/a-17:0) => DG(22:0/a-17:0/0:0) + Phosphate; catalyst: Phosphatidate phosphatase LPIN1 (LPIN1)
5. Stearoyl-CoA + DG(22:0/a-17:0/0:0) => Coenzyme A + TG(22:0/a-17:0/18:0); catalyst: Diacylglycerol O-acyltransferase 1 (DGAT1)

## Linked pathways
Glycolysis via Dihydroxyacetone phosphate

## Proteins
Glycerol-3-phosphate acyltransferase 1, mitochondrial (GPAM, Q9HCL2); Glycerol-3-phosphate dehydrogenase [NAD(+)], cytoplasmic (GPD1, P21695); 1-acyl-sn-glycerol-3-phosphate acyltransferase alpha (AGPAT1, Q99943); Diacylglycerol O-acyltransferase 1 (DGAT1, O75907); Phosphatidate phosphatase LPIN1 (LPIN1, Q14693)

## Metabolites
Anteisoheptadecanoyl-CoA; Coenzyme A; DG(22:0/a-17:0/0:0); Dihydroxyacetone phosphate; Docosanoyl-CoA; Glycerol 3-phosphate; Hydrogen Ion; LPA(22:0/0:0); NAD; NADH; PA(22:0/a-17:0); Phosphate; Stearoyl-CoA; TG(22:0/a-17:0/18:0); Water

## References
PMID 18238778, PMID 21873652, PMID 16214399, PMID 8944226, PMID 24549054, PMID 7772607, PMID 14702039, PMID 17974005

Pathway: De Novo Triacylglycerol Biosynthesis TG(22:0/a-17:0/18:0) (SMP0036399, PW037301)